Cardiolipin Biosynthesis CL(15:0/i-15:0/i-16:0/i-22:0) (SMP0279517, PW281313)

Organism: Mus musculus
Category: Metabolite Pathway / Metabolic
Propagated by homology from SMP0205145

Description
Cardiolipin (CL) is an important component of the inner mitochondrial membrane where it constitutes about 20% of the total lipid composition. It is essential for the optimal function of numerous enzymes that are involved in mitochondrial energy metabolism (Wikipedia). Cardiolipin biosynthesis occurs mainly in the mitochondria, but there also exists an alternative synthesis route for CDP-diacylglycerol that takes place in the endoplasmic reticulum. This second route may supplement this pathway. All membrane-localized enzymes are coloured dark green in the image. First, dihydroxyacetone phosphate (or glycerone phosphate) from glycolysis is used by the cytosolic enzyme glycerol-3-phosphate dehydrogenase [NAD(+)] to synthesize sn-glycerol 3-phosphate. Second, the mitochondrial outer membrane enzyme glycerol-3-phosphate acyltransferase esterifies an acyl-group to the sn-1 position of sn-glycerol 3-phosphate to form 1-acyl-sn-glycerol 3-phosphate (lysophosphatidic acid or LPA). Third, the enzyme 1-acyl-sn-glycerol-3-phosphate acyltransferase converts LPA into phosphatidic acid (PA or 1,2-diacyl-sn-glycerol 3-phosphate) by esterifying an acyl-group to the sn-2 position of the glycerol backbone. PA is then transferred to the inner mitochondrial membrane to continue cardiolipin synthesis. Fourth, magnesium-dependent phosphatidate cytidylyltransferase catalyzes the conversion of PA into CDP-diacylglycerol. Fifth, CDP-diacylglycerol--glycerol-3-phosphate 3-phosphatidyltransferase synthesizes phosphatidylglycerophosphate (PGP). Sixth, phosphatidylglycerophosphatase and protein-tyrosine phosphatase dephosphorylates PGP to form phosphatidylglycerol (PG). Last, cardiolipin synthase catalyzes the synthesis of cardiolipin by transferring a phosphatidyl group from a second CDP-diacylglycerol to PG. It requires a divalent metal cation cofactor.